Carbon metabolism - Escherichia coli O139:H28 E24377A (ETEC)
KEGG pathway ecw01200
Organism: Escherichia coli O139:H28 E24377A (ETEC) (Prokaryotes > Bacteria > Enterobacteria > Escherichia)
The steps and any description are KEGG's general ones. This genome's genes are matched to them by orthology.
Class: Pathway map

Pentose phosphate pathway (Pentose phosphate cycle) (module M00004, complete in this genome)
(1) beta-D-Glucose 6-phosphate => D-Glucono-1,5-lactone 6-phosphate. beta-D-Glucose 6-phosphate + NADP+ <=> D-Glucono-1,5-lactone 6-phosphate + NADPH + H+ (R02736, EC 1.1.1.363, 1.1.1.49). Catalysed by glucose-6-phosphate 1-dehydrogenase: zwf (EcE24377A_2082). Alternatively: beta-D-Glucose 6-phosphate + NAD+ <=> D-Glucono-1,5-lactone 6-phosphate + NADH + H+ (R10907, EC 1.1.1.363). Catalysed by glucose-6-phosphate 1-dehydrogenase: zwf.
(2) D-Glucono-1,5-lactone 6-phosphate => 6-Phospho-D-gluconate. D-Glucono-1,5-lactone 6-phosphate + H2O <=> 6-Phospho-D-gluconate (R02035, EC 3.1.1.31). Catalysed by 6-phosphogluconolactonase: pgl (EcE24377A_0794).
(3) 6-Phospho-D-gluconate => D-Ribulose 5-phosphate. 6-Phospho-D-gluconate + NADP+ <=> D-Ribulose 5-phosphate + CO2 + NADPH + H+ (R01528, EC 1.1.1.44). Catalysed by 6-phosphogluconate dehydrogenase: gnd (EcE24377A_2320). Alternatively: 6-Phospho-D-gluconate + NAD+ <=> D-Ribulose 5-phosphate + CO2 + NADH + H+ (R10221, EC 1.1.1.343). Catalysed by 6-phosphogluconate dehydrogenase: gnd.
(4) D-Ribulose 5-phosphate <=> D-Xylulose 5-phosphate (R01529, EC 5.1.3.1). Catalysed by ribulose-phosphate 3-epimerase: rpe (EcE24377A_3855).
(5) From the product of step 3: D-Ribulose 5-phosphate <=> D-Ribose 5-phosphate. D-Ribose 5-phosphate <=> D-Ribulose 5-phosphate (R01056, EC 5.3.1.6). Catalysed by ribose 5-phosphate isomerase A: rpiA (EcE24377A_3241).
(6) D-Ribose 5-phosphate + D-Xylulose 5-phosphate <=> Sedoheptulose 7-phosphate + D-Glyceraldehyde 3-phosphate. Sedoheptulose 7-phosphate + D-Glyceraldehyde 3-phosphate <=> D-Ribose 5-phosphate + D-Xylulose 5-phosphate (R01641, EC 2.2.1.1). Catalysed by transketolase: tktB (EcE24377A_2743), tkt (EcE24377A_3269).
(7) Sedoheptulose 7-phosphate + D-Glyceraldehyde 3-phosphate <=> D-Erythrose 4-phosphate + D-Fructose 6-phosphate (R08575, EC 2.2.1.2). Catalysed by transaldolase: tal2 (EcE24377A_0008), tal1 (EcE24377A_2742).
(8) D-Erythrose 4-phosphate + D-Xylulose 5-phosphate <=> D-Fructose 6-phosphate + D-Glyceraldehyde 3-phosphate. D-Fructose 6-phosphate + D-Glyceraldehyde 3-phosphate <=> D-Erythrose 4-phosphate + D-Xylulose 5-phosphate (R01067, EC 2.2.1.1). Catalysed by transketolase: tktB, tkt.
(9) D-Fructose 6-phosphate <=> alpha-D-Glucose 6-phosphate. alpha-D-Glucose 6-phosphate <=> D-Fructose 6-phosphate (R13199, EC 5.3.1.9). Catalysed by glucose-6-phosphate isomerase: pgi (EcE24377A_4573).
(10) alpha-D-Glucose 6-phosphate <=> beta-D-Glucose 6-phosphate (R02739, EC 5.3.1.9). Catalysed by glucose-6-phosphate isomerase: pgi.

Glycolysis (Embden-Meyerhof pathway), glucose => pyruvate (module M00001, complete in this genome)
(1) alpha-D-Glucose => alpha-D-Glucose 6-phosphate. ATP + alpha-D-Glucose <=> ADP + alpha-D-Glucose 6-phosphate (R01786, EC 2.7.1.2). Catalysed by glucokinase: glk (EcE24377A_2678).
(2) alpha-D-Glucose 6-phosphate <=> D-Fructose 6-phosphate. Reaction R13199 (pgi), as in step 9 of module M00004.
(3) D-Fructose 6-phosphate => D-Fructose 1,6-bisphosphate. ATP + D-Fructose 6-phosphate <=> ADP + D-Fructose 1,6-bisphosphate (R00756, EC 2.7.1.11). Catalysed by 6-phosphofructokinase 1: pfkA (EcE24377A_4449); 6-phosphofructokinase 2: pfkB (EcE24377A_1943).
(4) D-Fructose 1,6-bisphosphate <=> Glycerone phosphate + D-Glyceraldehyde 3-phosphate (R01068, EC 4.1.2.13). Catalysed by fructose-bisphosphate aldolase, class II: fbaA (EcE24377A_3253); fructose-bisphosphate aldolase, class I: fbaB (EcE24377A_2385).
(5) Glycerone phosphate <=> D-Glyceraldehyde 3-phosphate. D-Glyceraldehyde 3-phosphate <=> Glycerone phosphate (R01015, EC 5.3.1.1). Catalysed by triosephosphate isomerase (TIM): tpiA (EcE24377A_4453).
(6) D-Glyceraldehyde 3-phosphate <=> 3-Phospho-D-glyceroyl phosphate. D-Glyceraldehyde 3-phosphate + Orthophosphate + NAD+ <=> 3-Phospho-D-glyceroyl phosphate + NADH + H+ (R01061, EC 1.2.1.12). Catalysed by glyceraldehyde 3-phosphate dehydrogenase (phosphorylating): gapC (EcE24377A_1597), gapA (EcE24377A_2003).
(7) 3-Phospho-D-glyceroyl phosphate <=> 3-Phospho-D-glycerate. ATP + 3-Phospho-D-glycerate <=> ADP + 3-Phospho-D-glyceroyl phosphate (R01512, EC 2.7.2.3). Catalysed by phosphoglycerate kinase: pgk (EcE24377A_3254).
(8) 3-Phospho-D-glycerate <=> 2-Phospho-D-glycerate. 2-Phospho-D-glycerate <=> 3-Phospho-D-glycerate (R01518, EC 5.4.2.11, 5.4.2.12). Catalysed by 2,3-bisphosphoglycerate-dependent phosphoglycerate mutase: gpmA (EcE24377A_0782); 2,3-bisphosphoglycerate-independent phosphoglycerate mutase: gpmI (EcE24377A_4116); 2,3-bisphosphoglycerate-dependent phosphoglycerate mutase: EcE24377A_4995.
(9) 2-Phospho-D-glycerate <=> Phosphoenolpyruvate. 2-Phospho-D-glycerate <=> Phosphoenolpyruvate + H2O (R00658, EC 4.2.1.11). Catalysed by enolase 1/2/3: eno (EcE24377A_3083).
(10) Phosphoenolpyruvate => Pyruvate. ATP + Pyruvate <=> ADP + Phosphoenolpyruvate (R00200, EC 2.7.1.40). Catalysed by pyruvate kinase: pykF (EcE24377A_1892), pykA (EcE24377A_2084).

Citrate cycle (TCA cycle, Krebs cycle) (module M00009, complete in this genome)
(1) Acetyl-CoA + Oxaloacetate <=> Citrate. Citrate + CoA <=> Acetyl-CoA + H2O + Oxaloacetate (R00351, EC 2.3.3.1, 2.3.3.5). Catalysed by citrate synthase: gltA (EcE24377A_0747); 2-methylcitrate synthase: prpC (EcE24377A_0357).
(2) Citrate => Isocitrate. Citrate <=> cis-Aconitate + H2O (R01325, EC 4.2.1.3). Catalysed by aconitate hydratase 2 / 2-methylisocitrate dehydratase: acnB (EcE24377A_0120); aconitate hydratase A / 2-methylisocitrate dehydratase: acnA (EcE24377A_1478). Then: Isocitrate <=> cis-Aconitate + H2O (R01900, EC 4.2.1.3). Catalysed by aconitate hydratase 2 / 2-methylisocitrate dehydratase: acnB; aconitate hydratase A / 2-methylisocitrate dehydratase: acnA. Alternatively: Citrate <=> Isocitrate (R01324, EC 4.2.1.3). Catalysed by aconitate hydratase 2 / 2-methylisocitrate dehydratase: acnB; aconitate hydratase A / 2-methylisocitrate dehydratase: acnA.
(3) Isocitrate => 2-Oxoglutarate. Isocitrate + NADP+ <=> Oxalosuccinate + NADPH + H+ (R01899, EC 1.1.1.42). Catalysed by isocitrate dehydrogenase: icd (EcE24377A_1299). Then: Oxalosuccinate <=> 2-Oxoglutarate + CO2 (R00268, EC 1.1.1.42). Catalysed by isocitrate dehydrogenase: icd. Alternatively: Isocitrate + NADP+ <=> 2-Oxoglutarate + CO2 + NADPH + H+ (R00267, EC 1.1.1.42). Catalysed by isocitrate dehydrogenase: icd.
(4) 2-Oxoglutarate + Enzyme N6-(lipoyl)lysine => [Dihydrolipoyllysine-residue succinyltransferase] S-succinyldihydrolipoyllysine. 2-Oxoglutarate + Thiamin diphosphate <=> 3-Carboxy-1-hydroxypropyl-ThPP + CO2 (R00621, EC 1.2.4.2). Catalysed by 2-oxoglutarate dehydrogenase E1 component: sucA (EcE24377A_0752). Then: 3-Carboxy-1-hydroxypropyl-ThPP + Enzyme N6-(lipoyl)lysine <=> [Dihydrolipoyllysine-residue succinyltransferase] S-succinyldihydrolipoyllysine + Thiamin diphosphate (R03316, EC 1.2.4.2). Catalysed by 2-oxoglutarate dehydrogenase E1 component: sucA. Alternatively: 2-Oxoglutarate + Enzyme N6-(lipoyl)lysine <=> [Dihydrolipoyllysine-residue succinyltransferase] S-succinyldihydrolipoyllysine + CO2 (R01700, EC 1.2.4.2). Catalysed by 2-oxoglutarate dehydrogenase E1 component: sucA.
(5) [Dihydrolipoyllysine-residue succinyltransferase] S-succinyldihydrolipoyllysine => Succinyl-CoA + Enzyme N6-(dihydrolipoyl)lysine. Succinyl-CoA + Enzyme N6-(dihydrolipoyl)lysine <=> CoA + [Dihydrolipoyllysine-residue succinyltransferase] S-succinyldihydrolipoyllysine (R02570, EC 2.3.1.61). Catalysed by 2-oxoglutarate dehydrogenase E2 component (dihydrolipoamide succinyltransferase): sucB (EcE24377A_0753).
(6) Enzyme N6-(dihydrolipoyl)lysine => Enzyme N6-(lipoyl)lysine. Enzyme N6-(dihydrolipoyl)lysine + NAD+ <=> Enzyme N6-(lipoyl)lysine + NADH + H+ (R07618, EC 1.8.1.4). Catalysed by dihydrolipoyl dehydrogenase: lpdA (EcE24377A_0118).
(7) Succinyl-CoA <=> Succinate. ATP + Succinate + CoA <=> ADP + Orthophosphate + Succinyl-CoA (R00405, EC 6.2.1.5). Catalysed by succinyl-CoA synthetase alpha subunit: sucD (EcE24377A_0755); succinyl-CoA synthetase beta subunit: sucC (EcE24377A_0754).
(8) Succinate <=> Fumarate. Quinone + Succinate <=> Hydroquinone + Fumarate (R02164, EC 1.3.5.1). Catalysed by succinate dehydrogenase flavoprotein subunit: sdhA (EcE24377A_0750); succinate dehydrogenase iron-sulfur subunit: sdhB (EcE24377A_0751); succinate dehydrogenase cytochrome b subunit: sdhC (EcE24377A_0748); succinate dehydrogenase membrane anchor subunit: sdhD (EcE24377A_0749); succinate dehydrogenase flavoprotein subunit: frdA (EcE24377A_4713); succinate dehydrogenase iron-sulfur subunit: frdB (EcE24377A_4712); succinate dehydrogenase subunit C: frdC (EcE24377A_4711); succinate dehydrogenase subunit D: frdD (EcE24377A_4710).
(9) Fumarate <=> (S)-Malate. (S)-Malate <=> Fumarate + H2O (R01082, EC 4.2.1.2). Catalysed by fumarate hydratase, class I: fumA (EcE24377A_1820), fumB (EcE24377A_4676); fumarate hydratase, class II: fumC (EcE24377A_1818).
(10) (S)-Malate => Oxaloacetate. (S)-Malate + NAD+ <=> Oxaloacetate + NADH + H+ (R00342, EC 1.1.1.37). Catalysed by malate dehydrogenase: mdh (EcE24377A_3719). Alternatively: (S)-Malate + Quinone <=> Oxaloacetate + Hydroquinone (R00361, EC 1.1.5.4). Catalysed by malate dehydrogenase (quinone): mqo (EcE24377A_2509).

Methylcitrate cycle (module M00982, complete in this genome)
(1) Oxaloacetate + Propanoyl-CoA <=> 2-Methylcitrate. 2-Methylcitrate + CoA <=> Propanoyl-CoA + Oxaloacetate + H2O (R00931, EC 2.3.3.5). Catalysed by 2-methylcitrate synthase: prpC.
(2) 2-Methylcitrate => 2-Methyl-trans-aconitate. Reaction R11263. No gene is listed for this step.
(3) 2-Methyl-trans-aconitate => (Z)-But-2-ene-1,2,3-tricarboxylate. Reaction R11264. No gene is listed for this step.
- Alternative to steps 2-3: 2-Methylcitrate => (Z)-But-2-ene-1,2,3-tricarboxylate. 2-Methylcitrate <=> (Z)-But-2-ene-1,2,3-tricarboxylate + H2O (R04424, EC 4.2.1.79). Catalysed by 2-methylcitrate dehydratase: prpD (EcE24377A_0358).
(4) (Z)-But-2-ene-1,2,3-tricarboxylate <=> (2S,3R)-3-Hydroxybutane-1,2,3-tricarboxylate. (2S,3R)-3-Hydroxybutane-1,2,3-tricarboxylate <=> (Z)-But-2-ene-1,2,3-tricarboxylate + H2O (R04425, EC 4.2.1.99). Catalysed by aconitate hydratase 2 / 2-methylisocitrate dehydratase: acnB; aconitate hydratase A / 2-methylisocitrate dehydratase: acnA.
(5) (2S,3R)-3-Hydroxybutane-1,2,3-tricarboxylate <=> Succinate. (2S,3R)-3-Hydroxybutane-1,2,3-tricarboxylate <=> Pyruvate + Succinate (R00409, EC 4.1.3.30). Catalysed by isocitrate/methylisocitrate lyase: aceA (EcE24377A_4557); methylisocitrate lyase: prpB (EcE24377A_0356).
(6) Succinate <=> Fumarate. Reaction R02164 (sdhA, sdhB, sdhC, sdhD, frdA, frdB, frdC, frdD), as in step 8 of module M00009.
(7) Fumarate <=> (S)-Malate. Reaction R01082 (fumA, fumB, fumC), as in step 9 of module M00009.
(8) (S)-Malate => Oxaloacetate. Reaction R00342 (mdh), as in step 10 of module M00009. Alternatively: Reaction R00361 (mqo), as in step 10 of module M00009.

Glyoxylate cycle (module M00012, complete in this genome)
(1) Acetyl-CoA + Oxaloacetate <=> Citrate. Reaction R00351 (gltA, prpC), as in step 1 of module M00009.
(2) Citrate => cis-Aconitate. Reaction R01325 (acnB, acnA), as in step 2 of module M00009.
(3) cis-Aconitate => Isocitrate. Reaction R01900 (acnB, acnA), as in step 2 of module M00009.
(4) Isocitrate => Glyoxylate. Isocitrate <=> Succinate + Glyoxylate (R00479, EC 4.1.3.1). Catalysed by isocitrate/methylisocitrate lyase: aceA.
(5) Acetyl-CoA + Glyoxylate <=> (S)-Malate. (S)-Malate + CoA <=> Acetyl-CoA + H2O + Glyoxylate (R00472, EC 2.3.3.9). Catalysed by malate synthase: glcB (EcE24377A_3435), aceB (EcE24377A_4556).
(6) (S)-Malate <=> Oxaloacetate. Reaction R00342 (mdh), as in step 10 of module M00009.

Entner-Doudoroff pathway, glucose-6P => glyceraldehyde-3P + pyruvate (module M00008, complete in this genome)
(1) beta-D-Glucose 6-phosphate => D-Glucono-1,5-lactone 6-phosphate. Reaction R02736 (zwf), as in step 1 of module M00004.
(2) D-Glucono-1,5-lactone 6-phosphate => 6-Phospho-D-gluconate. Reaction R02035 (pgl), as in step 2 of module M00004.
(3) 6-Phospho-D-gluconate => 2-Dehydro-3-deoxy-6-phospho-D-gluconate. 6-Phospho-D-gluconate <=> 2-Dehydro-3-deoxy-6-phospho-D-gluconate + H2O (R02036, EC 4.2.1.12). Catalysed by phosphogluconate dehydratase: edd (EcE24377A_2081).
(4) 2-Dehydro-3-deoxy-6-phospho-D-gluconate <=> D-Glyceraldehyde 3-phosphate + Pyruvate (R05605, EC 4.1.2.14). Catalysed by 2-dehydro-3-deoxyphosphogluconate aldolase / (4S)-4-hydroxy-2-oxoglutarate aldolase: eda (EcE24377A_2080).

Glycine cleavage system (module M00621, complete in this genome)
(1) Glycine + Lipoylprotein <=> [Protein]-S8-aminomethyldihydrolipoyllysine + CO2 (R03425, EC 1.4.4.2). Catalysed by glycine cleavage system P protein (glycine dehydrogenase): gcvP (EcE24377A_3230).
(2) [Protein]-S8-aminomethyldihydrolipoyllysine + Tetrahydrofolate <=> Dihydrolipoylprotein + 5,10-Methylenetetrahydrofolate + Ammonia (R04125, EC 2.1.2.10). Catalysed by glycine cleavage system T protein (aminomethyltransferase): gcvT (EcE24377A_3232).
(3) Dihydrolipoylprotein => Lipoylprotein. Dihydrolipoylprotein + NAD+ <=> Lipoylprotein + NADH + H+ (R03815, EC 1.8.1.4). Catalysed by dihydrolipoyl dehydrogenase: lpdA.
(4) From the substrate of step 2: Glycine + Tetrahydrofolate => Ammonia + 5,10-Methylenetetrahydrofolate. Glycine + Tetrahydrofolate + NAD+ <=> 5,10-Methylenetetrahydrofolate + Ammonia + CO2 + NADH + H+ (R01221, EC 1.4.1.27). Catalysed by glycine cleavage system P protein (glycine dehydrogenase): gcvP; dihydrolipoyl dehydrogenase: lpdA; glycine cleavage system T protein (aminomethyltransferase): gcvT; glycine cleavage system H protein: gcvH (EcE24377A_3231).

Serine biosynthesis, glycerate-3P => serine (module M00020, complete in this genome)
(1) 3-Phospho-D-glycerate => 3-Phosphonooxypyruvate. 3-Phospho-D-glycerate + NAD+ <=> 3-Phosphonooxypyruvate + NADH + H+ (R01513, EC 1.1.1.95). Catalysed by D-3-phosphoglycerate dehydrogenase / 2-oxoglutarate reductase: serA (EcE24377A_3240).
(2) 3-Phosphonooxypyruvate => O-Phospho-L-serine. O-Phospho-L-serine + 2-Oxoglutarate <=> 3-Phosphonooxypyruvate + L-Glutamate (R04173, EC 2.6.1.52). Catalysed by phosphoserine aminotransferase: serC (EcE24377A_1004).
(3) O-Phospho-L-serine => L-Serine. O-Phospho-L-serine + H2O <=> L-Serine + Orthophosphate (R00582, EC 3.1.3.3). Catalysed by phosphoserine phosphatase: serB (EcE24377A_4987).

Pyruvate oxidation, pyruvate => acetyl-CoA (module M00307, complete in this genome)
(1) Pyruvate + Thiamin diphosphate => 2-(alpha-Hydroxyethyl)thiamine diphosphate. Pyruvate + Thiamin diphosphate <=> 2-(alpha-Hydroxyethyl)thiamine diphosphate + CO2 (R00014, EC 1.2.4.1). Catalysed by pyruvate dehydrogenase E1 component: aceE (EcE24377A_0116).
(2) 2-(alpha-Hydroxyethyl)thiamine diphosphate + Enzyme N6-(lipoyl)lysine <=> [Dihydrolipoyllysine-residue acetyltransferase] S-acetyldihydrolipoyllysine + Thiamin diphosphate (R03270, EC 1.2.4.1). Catalysed by pyruvate dehydrogenase E1 component: aceE.
(3) [Dihydrolipoyllysine-residue acetyltransferase] S-acetyldihydrolipoyllysine => Acetyl-CoA + Enzyme N6-(dihydrolipoyl)lysine. Acetyl-CoA + Enzyme N6-(dihydrolipoyl)lysine <=> CoA + [Dihydrolipoyllysine-residue acetyltransferase] S-acetyldihydrolipoyllysine (R02569, EC 2.3.1.12). Catalysed by pyruvate dehydrogenase E2 component (dihydrolipoyllysine-residue acetyltransferase): aceF (EcE24377A_0117).
- Alternative to steps 1-3: Pyruvate => Acetyl-CoA. Pyruvate + CoA + NAD+ <=> Acetyl-CoA + CO2 + NADH + H+ (R00209, EC 1.2.1.104). Catalysed by pyruvate dehydrogenase E1 component: aceE; dihydrolipoyl dehydrogenase: lpdA; pyruvate dehydrogenase E2 component (dihydrolipoyllysine-residue acetyltransferase): aceF. Alternatively: 2 Reduced ferredoxin + Acetyl-CoA + CO2 + 2 H+ <=> 2 Oxidized ferredoxin + Pyruvate + CoA (R01196, EC 1.2.7.1). Catalysed by pyruvate-ferredoxin/flavodoxin oxidoreductase: ydbK (EcE24377A_1561). Alternatively: Pyruvate + CoA + Oxidized flavodoxin <=> Acetyl-CoA + CO2 + Reduced flavodoxin (R10866, EC 1.2.8.1). Catalysed by pyruvate-ferredoxin/flavodoxin oxidoreductase: ydbK.
(4) Enzyme N6-(dihydrolipoyl)lysine => Enzyme N6-(lipoyl)lysine. Reaction R07618 (lpdA), as in step 6 of module M00009.

Cysteine biosynthesis, serine => cysteine (module M00021, complete in this genome)
(1) L-Serine => O-Acetyl-L-serine. L-Serine + Acetyl-CoA <=> O-Acetyl-L-serine + CoA (R00586, EC 2.3.1.30). Catalysed by serine O-acetyltransferase: cysE (EcE24377A_4111).
(2) O-Acetyl-L-serine + Hydrogen sulfide => L-Cysteine. O-Acetyl-L-serine + Hydrogen sulfide <=> L-Cysteine + Acetate (R00897, EC 2.5.1.47). Catalysed by cysteine synthase: cysK (EcE24377A_2701).

Phosphate acetyltransferase-acetate kinase pathway, acetyl-CoA => acetate (module M00579, complete in this genome)
(1) Acetyl-CoA <=> Acetyl phosphate. Acetyl-CoA + Orthophosphate <=> CoA + Acetyl phosphate (R00230, EC 2.3.1.8). Catalysed by phosphate acetyltransferase: EcE24377A_2591.
(2) Acetyl phosphate <=> Acetate. ATP + Acetate <=> ADP + Acetyl phosphate (R00315, EC 2.7.2.1). Catalysed by acetate kinase: ackA (EcE24377A_2590).

Reductive pentose phosphate cycle (Calvin cycle) (module M00165, partly present)
(1) CO2 + D-Ribulose 1,5-bisphosphate => 3-Phospho-D-glycerate. Reaction R00024. No gene is listed for this step.
(2) 3-Phospho-D-glycerate <=> 3-Phospho-D-glyceroyl phosphate. Reaction R01512 (pgk), as in step 7 of module M00001.
(3) 3-Phospho-D-glyceroyl phosphate <=> D-Glyceraldehyde 3-phosphate. Reaction R01061 (gapC, gapA), as in step 6 of module M00001.
(4) D-Glyceraldehyde 3-phosphate <=> Glycerone phosphate. Reaction R01015 (tpiA), as in step 5 of module M00001.
(5) D-Glyceraldehyde 3-phosphate + Glycerone phosphate <=> D-Fructose 1,6-bisphosphate. Reaction R01068 (fbaA, fbaB), as in step 4 of module M00001.
(6) D-Fructose 1,6-bisphosphate => D-Fructose 6-phosphate. D-Fructose 1,6-bisphosphate + H2O <=> D-Fructose 6-phosphate + Orthophosphate (R00762, EC 3.1.3.11). Catalysed by fructose-1,6-bisphosphatase II: glpX1 (EcE24377A_3265), glpX (EcE24377A_4459); fructose-1,6-bisphosphatase I: fbp (EcE24377A_4801).
(7) D-Fructose 6-phosphate + D-Glyceraldehyde 3-phosphate <=> D-Erythrose 4-phosphate + D-Xylulose 5-phosphate. Reaction R01067 (tktB, tkt), as in step 8 of module M00004.
(8) D-Erythrose 4-phosphate + Glycerone phosphate => Sedoheptulose 1,7-bisphosphate. Sedoheptulose 1,7-bisphosphate <=> Glycerone phosphate + D-Erythrose 4-phosphate (R01829, EC 4.1.2.13). Catalysed by fructose-bisphosphate aldolase, class II: fbaA; fructose-bisphosphate aldolase, class I: fbaB.
(9) From the product of step 7: D-Erythrose 4-phosphate + D-Fructose 6-phosphate <=> Sedoheptulose 7-phosphate + D-Glyceraldehyde 3-phosphate. Reaction R08575 (tal2, tal1), as in step 7 of module M00004.
(10) From the product of step 8: Sedoheptulose 1,7-bisphosphate => Sedoheptulose 7-phosphate. Reaction R01845. No gene is listed for this step.
(11) Sedoheptulose 7-phosphate + D-Glyceraldehyde 3-phosphate <=> D-Ribose 5-phosphate + D-Xylulose 5-phosphate. Reaction R01641 (tktB, tkt), as in step 6 of module M00004.
(12) D-Ribose 5-phosphate <=> D-Ribulose 5-phosphate. Reaction R01056 (rpiA), as in step 5 of module M00004.
(13) From the product of step 11: D-Xylulose 5-phosphate <=> D-Ribulose 5-phosphate. Reaction R01529 (rpe), as in step 4 of module M00004.
(14) D-Ribulose 5-phosphate => D-Ribulose 1,5-bisphosphate. ATP + D-Ribulose 5-phosphate <=> ADP + D-Ribulose 1,5-bisphosphate (R01523, EC 2.7.1.19). Catalysed by phosphoribulokinase: EcE24377A_3825.

Reductive citrate cycle (Arnon-Buchanan cycle) (module M00173, partly present)
(1) Acetyl-CoA <=> Pyruvate. Reaction R01196 (ydbK), as in the alternative to steps 1-3 of module M00307. Alternatively: Reaction R10866 (ydbK), as in the alternative to steps 1-3 of module M00307.
(2) Pyruvate => Phosphoenolpyruvate. ATP + Pyruvate + H2O <=> AMP + Phosphoenolpyruvate + Orthophosphate (R00199, EC 2.7.9.2). Catalysed by pyruvate, water dikinase: ppsA (EcE24377A_1919).
(3) Phosphoenolpyruvate => Oxaloacetate. Orthophosphate + Oxaloacetate <=> H2O + Phosphoenolpyruvate + CO2 (R00345, EC 4.1.1.31). Catalysed by phosphoenolpyruvate carboxylase: ppc (EcE24377A_4495).
(4) Oxaloacetate <=> (S)-Malate. Reaction R00342 (mdh), as in step 10 of module M00009.
(5) (S)-Malate <=> Fumarate. Reaction R01082 (fumA, fumB, fumC), as in step 9 of module M00009.
(6) Fumarate <=> Succinate. Reaction R02164 (sdhA, sdhB, sdhC, sdhD, frdA, frdB, frdC, frdD), as in step 8 of module M00009.
(7) Succinate <=> Succinyl-CoA. Reaction R00405 (sucD, sucC), as in step 7 of module M00009.
(8) Succinyl-CoA <=> 2-Oxoglutarate. Reaction R01197. No gene is listed for this step.
(9) 2-Oxoglutarate <=> Isocitrate. Reaction R00267 (icd), as in step 3 of module M00009.
(10) Isocitrate => cis-Aconitate. Reaction R01900 (acnB, acnA), as in step 2 of module M00009.
(11) cis-Aconitate => Citrate. Reaction R01325 (acnB, acnA), as in step 2 of module M00009.
(12) Citrate => (3S)-Citryl-CoA. Reaction R01322. No gene is listed for this step.
(13) (3S)-Citryl-CoA => Oxaloacetate + Acetyl-CoA. Reaction R00354. No gene is listed for this step.

Further reactions
- Acetyl-CoA => Malonyl-CoA. ATP + Acetyl-CoA + HCO3- <=> ADP + Orthophosphate + Malonyl-CoA (R00742, EC 6.4.1.2). Catalysed by acetyl-CoA carboxylase, biotin carboxylase subunit: accC (EcE24377A_3740); acetyl-CoA carboxylase carboxyl transferase subunit alpha: accA (EcE24377A_0189); acetyl-CoA carboxylase carboxyl transferase subunit beta: accD (EcE24377A_2610); acetyl-CoA carboxylase biotin carboxyl carrier protein: accB (EcE24377A_3739).
- 3-Hydroxypropionyl-CoA => Propenoyl-CoA. 3-Hydroxypropionyl-CoA <=> Propenoyl-CoA + H2O (R03045, EC 4.2.1.17). Catalysed by 3-hydroxyacyl-CoA dehydrogenase / enoyl-CoA hydratase / 3-hydroxybutyryl-CoA epimerase: fadJ (EcE24377A_2637); 3-hydroxyacyl-CoA dehydrogenase / enoyl-CoA hydratase / 3-hydroxybutyryl-CoA epimerase / enoyl-CoA isomerase: fadB (EcE24377A_4365).
- (R)-Methylmalonyl-CoA <=> Succinyl-CoA (R00833, EC 5.4.99.2). Catalysed by methylmalonyl-CoA mutase: msm (EcE24377A_3244).
- Crotonoyl-CoA <=> (S)-3-Hydroxybutanoyl-CoA. (S)-3-Hydroxybutanoyl-CoA <=> Crotonoyl-CoA + H2O (R03026, EC 4.2.1.150, 4.2.1.17). Catalysed by short-chain-enoyl-CoA hydratase: EcE24377A_4769; 3-hydroxyacyl-CoA dehydrogenase / enoyl-CoA hydratase / 3-hydroxybutyryl-CoA epimerase: fadJ; 3-hydroxyacyl-CoA dehydrogenase / enoyl-CoA hydratase / 3-hydroxybutyryl-CoA epimerase / enoyl-CoA isomerase: fadB.
- (S)-3-Hydroxybutanoyl-CoA <=> Acetoacetyl-CoA. (S)-3-Hydroxybutanoyl-CoA + NAD+ <=> Acetoacetyl-CoA + NADH + H+ (R01975, EC 1.1.1.35). Catalysed by 3-hydroxyacyl-CoA dehydrogenase / enoyl-CoA hydratase / 3-hydroxybutyryl-CoA epimerase: fadJ; 3-hydroxyacyl-CoA dehydrogenase / enoyl-CoA hydratase / 3-hydroxybutyryl-CoA epimerase / enoyl-CoA isomerase: fadB.
- Acetoacetyl-CoA <=> Acetyl-CoA. 2 Acetyl-CoA <=> CoA + Acetoacetyl-CoA (R00238, EC 2.3.1.9). Catalysed by acetyl-CoA C-acetyltransferase: EcE24377A_1668, EcE24377A_3166.
- Hydrogen peroxide => Oxygen. 2 Hydrogen peroxide <=> Oxygen + 2 H2O (R00009, EC 1.11.1.6). Catalysed by catalase: katE (EcE24377A_1953).
- Glycine => L-Serine. 5,10-Methylenetetrahydrofolate + Glycine + H2O <=> Tetrahydrofolate + L-Serine (R00945, EC 2.1.2.1). Catalysed by glycine hydroxymethyltransferase: glyA (EcE24377A_2836).
- (S)-Malate <=> Pyruvate. (S)-Malate + NAD+ <=> Pyruvate + CO2 + NADH + H+ (R00214, EC 1.1.1.38). Catalysed by malate dehydrogenase (oxaloacetate-decarboxylating): sfcA (EcE24377A_1661).
- Acetate => Acetyl-CoA. ATP + Acetate + CoA <=> AMP + Diphosphate + Acetyl-CoA (R00235, EC 6.2.1.1). Catalysed by acetyl-CoA synthetase: acsA (EcE24377A_4625).
- CO2 => Formate. CO2 + Hydrogen <=> Formate (R12754, EC 1.17.98.5). Catalysed by formate dehydrogenase (hydrogenase) / hydrogen-dependent carbon dioxide reductase: fdhF (EcE24377A_4635).
- 10-Formyltetrahydrofolate => 5,10-Methenyltetrahydrofolate. 5,10-Methenyltetrahydrofolate + H2O <=> 10-Formyltetrahydrofolate + H+ (R01655, EC 3.5.4.9). Catalysed by methylenetetrahydrofolate dehydrogenase (NADP+) / methenyltetrahydrofolate cyclohydrolase: folD (EcE24377A_0570).
- 5,10-Methenyltetrahydrofolate => 5,10-Methylenetetrahydrofolate. 5,10-Methylenetetrahydrofolate + NADP+ <=> 5,10-Methenyltetrahydrofolate + NADPH (R01220, EC 1.5.1.5). Catalysed by methylenetetrahydrofolate dehydrogenase (NADP+) / methenyltetrahydrofolate cyclohydrolase: folD.
- 5,10-Methylenetetrahydrofolate => 5-Methyltetrahydrofolate. 5-Methyltetrahydrofolate + NAD+ <=> 5,10-Methylenetetrahydrofolate + NADH + H+ (R07168, EC 1.5.1.54). Catalysed by methylenetetrahydrofolate reductase (NADH): metF (EcE24377A_4481).
- 2-Dehydro-3-deoxy-D-gluconate => 2-Dehydro-3-deoxy-6-phospho-D-gluconate. ATP + 2-Dehydro-3-deoxy-D-gluconate <=> ADP + 2-Dehydro-3-deoxy-6-phospho-D-gluconate (R01541, EC 2.7.1.45). Catalysed by 2-dehydro-3-deoxygluconokinase: kdgK (EcE24377A_4014).
- Oxaloacetate => Phosphoenolpyruvate. ATP + Oxaloacetate <=> ADP + Phosphoenolpyruvate + CO2 (R00341, EC 4.1.1.49). Catalysed by phosphoenolpyruvate carboxykinase (ATP): pckA (EcE24377A_3877).
- (S)-Malate <=> Pyruvate + CO2. (S)-Malate + NADP+ <=> Pyruvate + CO2 + NADPH + H+ (R00216, EC 1.1.1.40). Catalysed by malate dehydrogenase (oxaloacetate-decarboxylating)(NADP+): maeB (EcE24377A_2741).
- D-Ribose 5-phosphate <=> 5-Phospho-alpha-D-ribose 1-diphosphate. ATP + D-Ribose 5-phosphate <=> AMP + 5-Phospho-alpha-D-ribose 1-diphosphate (R01049, EC 2.7.6.1). Catalysed by ribose-phosphate pyrophosphokinase: prs (EcE24377A_1355).
- Succinate semialdehyde <=> 4-Hydroxybutanoic acid. 4-Hydroxybutanoic acid + NAD+ <=> Succinate semialdehyde + NADH + H+ (R01644, EC 1.1.1.61). Catalysed by 4-hydroxybutyrate dehydrogenase / sulfolactaldehyde 3-reductase: EcE24377A_4405.
- (S)-3-Hydroxybutanoyl-CoA <=> Acetoacetyl-CoA. (S)-3-Hydroxybutanoyl-CoA + NADP+ <=> Acetoacetyl-CoA + NADPH + H+ (R01976, EC 1.1.1.157). Catalysed by 3-hydroxybutyryl-CoA dehydrogenase: paaC (EcE24377A_1580), EcE24377A_1667.
- 2-Oxoglutarate => Succinyl-CoA. 2-Oxoglutarate + CoA + NAD+ <=> Succinyl-CoA + CO2 + NADH + H+ (R08549, EC 1.2.1.105). Catalysed by 2-oxoglutarate dehydrogenase E1 component: sucA; dihydrolipoyl dehydrogenase: lpdA; 2-oxoglutarate dehydrogenase E2 component (dihydrolipoamide succinyltransferase): sucB.
- alpha-D-Glucose 6-phosphate <=> beta-D-Fructose 6-phosphate (R02740, EC 5.3.1.9). Catalysed by glucose-6-phosphate isomerase: pgi.
- L-Serine => Ammonia + Pyruvate. L-Serine <=> Pyruvate + Ammonia (R00220, EC 4.3.1.17, 4.3.1.19). Catalysed by L-serine dehydratase: sdaA (EcE24377A_2042), sdaB (EcE24377A_3102), tdcG (EcE24377A_3586); threonine dehydratase: tdcB (EcE24377A_3591), ilvA (EcE24377A_4284).
- Ammonia => Carbamoyl phosphate. ATP + Ammonia + HCO3- <=> ADP + Carbamoyl phosphate + H2O (R00150, EC 2.7.2.2). Catalysed by carbamate kinase: EcE24377A_0341, arcC (EcE24377A_0559), EcE24377A_3199.
- Formate => CO2. Formate + NAD+ <=> H+ + CO2 + NADH (R00519, EC 1.17.1.9). Catalysed by formate dehydrogenase iron-sulfur subunit: fdoH (EcE24377A_4422); formate dehydrogenase subunit gamma: fdoI (EcE24377A_4421).
- D-Gluconic acid => 6-Phospho-D-gluconate. ATP + D-Gluconic acid <=> ADP + 6-Phospho-D-gluconate (R01737, EC 2.7.1.12). Catalysed by gluconokinase: gntK (EcE24377A_3915).
- Formaldehyde => Formate. S-Formylglutathione + H2O <=> Formate + Glutathione (R00527, EC 3.1.2.12). Catalysed by S-formylglutathione hydrolase: fghA1 (EcE24377A_0380), fghA2 (EcE24377A_2450).
- Formaldehyde => Formate. S-(Hydroxymethyl)glutathione + NAD+ <=> S-Formylglutathione + NADH + H+ (R06983, EC 1.1.1.284). Catalysed by S-(hydroxymethyl)glutathione dehydrogenase / alcohol dehydrogenase: EcE24377A_0381.

Modules complete in this genome
- Serine biosynthesis, glycerate-3P => serine (M00020)
- Cysteine biosynthesis, serine => cysteine (M00021)
- Citrate cycle, first carbon oxidation, oxaloacetate => 2-oxoglutarate (M00010)
- Citrate cycle, second carbon oxidation, 2-oxoglutarate => oxaloacetate (M00011)
- Glyoxylate cycle (M00012)
- Glycolysis, core module involving three-carbon compounds (M00002)
- Pentose phosphate pathway (Pentose phosphate cycle) (M00004)
- PRPP biosynthesis, ribose-5P => PRPP (M00005)
- Pentose phosphate pathway, oxidative phase, glucose-6P => ribulose-5P (M00006)
- Glycolysis (Embden-Meyerhof pathway), glucose => pyruvate (M00001)
- Pentose phosphate pathway, non-oxidative phase, fructose-6P => ribose-5P (M00007)
- Entner-Doudoroff pathway, glucose-6P => glyceraldehyde-3P + pyruvate (M00008)
- Citrate cycle (TCA cycle, Krebs cycle) (M00009)
- Glycine cleavage system (M00621)
- Phosphate acetyltransferase-acetate kinase pathway, acetyl-CoA => acetate (M00579)
- CAM (Crassulacean acid metabolism), dark (M00168)
- Pyruvate oxidation, pyruvate => acetyl-CoA (M00307)
- Methylcitrate cycle (M00982)
